One subsystem of Gut microbiome atlas model msp_0416, a genome-scale metabolic model of [Bacteroides] sp. CAG:709 (metagenomic species pangenome msp_0416): 18 reactions.
The model file names no subsystems; reactions are grouped by the subsystem or pathway that their identifiers have in BiGG, VMH, KEGG or MetaCyc, so a group may be only a fragment of its pathway.

1. Hexosaminidase, EC 3.2.1.52
   H2O + Chitobiose -> 2 N-Acetyl-D-glucosamine  (cytosol)

2. N-Acyl-D-glucosamine 2-epimerase, EC 5.1.3.8
   N-Acetyl-D-glucosamine <-> N-Acetyl-D-mannosamine  (cytosol)

3. N-Acetylneuraminate pyruvate-lyase (pyruvate-phosphorylating), EC 2.5.1.56, 4.1.3.19
   H2O + Phosphoenolpyruvate + N-Acetyl-D-mannosamine -> Phosphate + H+ + Neu5Ac  (cytosol)

4. CTP:N-acylneuraminate cytidylyltransferase, EC 2.7.7.43
   CTP + Neu5Ac -> PPi + CMP-N-acetylneuraminate  (cytosol)

5. N-Acetylneuraminate pyruvate-lyase, EC 4.1.3.3
   Neu5Ac <-> Pyruvate + N-Acetyl-D-mannosamine  (cytosol)

6. ATP:D-galacturonate 1-phosphotransferase, EC 2.7.1.44
   ATP + D-Galacturonate -> ADP + D-Galacturonate 1-phosphate  (cytosol)

7. D-Glucosamine 1-phosphate 1,6-phosphomutase, EC 5.4.2.10, 5.4.2.2
   D-Glucosamine1-phosphate <-> D-Glucosamine phosphate  (cytosol)

8. D-Glucosamine-6-phosphate ketol-isomerase(deaminating), EC 3.5.99.6
   H2O + D-Glucosamine phosphate <-> NH3 + D-fructose-6-phosphate  (cytosol)

9. CTP:N-acylneuraminate cytidylyltransferase, EC 2.7.7.43
   CTP + NeuNGc -> PPi + CMP-NeuNGc  (cytosol)

10. N-Acetylneuraminate 9-phosphate pyruvate-lyase, EC 2.5.1.56, 2.5.1.57
   H2O + Phosphoenolpyruvate + N-Acetylmannosamine 6-phosphate -> Phosphate + H+ + N-Acetylneuraminate 9-phosphate  (cytosol)

11. Acetyl-CoA:D-glucosamine-1-phosphate N-acetyltransferase, EC 2.3.1.157, 2.3.1.4
   Acetyl-CoA + D-Glucosamine1-phosphate -> CoA + H+ + N-Acetyl-D-glucosamine1-phosphate  (cytosol)

12. UTP:N-acetyl-alpha-D-glucosamine-1-phosphate uridylyltransferase, EC 2.7.7.23
   UTP + N-Acetyl-D-glucosamine1-phosphate <-> PPi + UDP-N-acetylglucosamine  (cytosol)

13. UDP-N-acetyl-D-glucosamine 2-epimerase, EC 5.1.3.14
   UDP-N-acetylglucosamine <-> UDP-N-acetyl-D-mannosamine  (cytosol)

14. rxn01953, EC 3.1.4.-, 5.1.3.14
   H2O + UDP-N-acetyl-D-mannosamine -> UDP + N-Acetyl-D-mannosamine  (cytosol)

15. Phosphoenolpyruvate:UDP-N-acetyl-D-glucosamine, EC 2.5.1.7
   UDP-N-acetylglucosamine + Phosphoenolpyruvate <-> Phosphate + H+ + UDP-N-acetylglucosamine enolpyruvate  (cytosol)

16. UDP-N-acetylmuramate:NADP+ oxidoreductase, EC 1.1.1.158
   NADH + H+ + UDP-N-acetylglucosamine enolpyruvate -> NAD + UDP-MurNAc  (cytosol)

17. UDP-N-acetylmuramate:NADP+ oxidoreductase, EC 1.1.1.158
   NADPH + H+ + UDP-N-acetylglucosamine enolpyruvate -> NADP + UDP-MurNAc  (cytosol)

18. rxn07476, EC 2.7.8.-
   Undecaprenylphosphate + UDP-L-Ara4FN <-> UDP + Undecaprenyl phosphate alpha-L-Ara4FN  (cytosol)

Subsystem: Amino sugar and nucleotide sugar metabolism